272563.120 (emmamglass/PATHGENN): Cyanoamino acid metabolism
Organism: Clostridioides difficile 630
5 reactions and 5 genes.
The model file names no subsystems; reactions are grouped by the subsystem or pathway that their identifiers have in BiGG, VMH, KEGG or MetaCyc, so a group may be only a fragment of its pathway.
The model names genes by KEGG entries, such as cdf:CD630_28420. These are probably homologs, not this organism's own genes.

- alpha-Aminopropiononitrile + 2 H2O + H+ <=> NH3 + D-Alanine in the cytosol. alpha-Aminopropiononitrile aminohydrolase (EC 3.5.5.1), encoded by cdf:CD630_28420 or lrs:PX52LOC_04805.
- 4-Amino-4-cyanobutanoic acid + 2 H2O <=> D-Glutamate + NH3 in the cytosol. gamma-Amino-gamma-cyanobutanoate aminohydrolase (EC 3.5.5.1), encoded by cdf:CD630_28420 or lrs:PX52LOC_04805.
- H2O + (R)-Prunasin <=> Mandelonitrile + ALPHA-D-GLUCOSE in the cytosol. (R)-Prunasin beta-D-glucohydrolase (EC 3.2.1.118), encoded by now:GBF35_11770 or noa:BKM31_32915.
- (R)-Prunasin + ALPHA-D-GLUCOSE <=> (R)-Amygdalin + H2O in the cytosol. amygdalin beta-glucosidase (EC 3.2.1.117), encoded by now:GBF35_11770 or noa:BKM31_32915.
- L-3-Cyanoalanine + L-Glutamate <=> gamma-Glutamyl-beta-cyanoalanine + H2O in the cytosol. (5-Glutamyl)-peptide:amino-acid 5-glutamyltransferase (EC 2.3.2.2), encoded by cdf:CD630_15340.